Cardiolipin Biosynthesis CL(18:2(9Z,12Z)/16:0/16:1(9Z)/20:5(5Z,8Z,11Z,14Z,17Z)) (SMP0656668)

Organism: Rattus norvegicus
Category: Metabolite Pathway / Metabolic
Propagated by homology from SMP0216862

Summary
Cardiolipin (CL) is an important component of the inner mitochondrial membrane where it constitutes about 20% of the total lipid composition. It is essential for the optimal function of numerous enzymes that are involved in mitochondrial energy metabolism (Wikipedia). Cardiolipin biosynthesis occurs mainly in the mitochondria, but there also exists an alternative synthesis route for CDP-diacylglycerol that takes place in the endoplasmic reticulum. This second route may supplement this pathway. All membrane-localized enzymes are coloured dark green in the image. First, dihydroxyacetone phosphate (or glycerone phosphate) from glycolysis is used by the cytosolic enzyme glycerol-3-phosphate dehydrogenase [NAD(+)] to synthesize sn-glycerol 3-phosphate. Second, the mitochondrial outer membrane enzyme glycerol-3-phosphate acyltransferase esterifies an acyl-group to the sn-1 position of sn-glycerol 3-phosphate to form 1-acyl-sn-glycerol 3-phosphate (lysophosphatidic acid or LPA). Third, the enzyme 1-acyl-sn-glycerol-3-phosphate acyltransferase converts LPA into phosphatidic acid (PA or 1,2-diacyl-sn-glycerol 3-phosphate) by esterifying an acyl-group to the sn-2 position of the glycerol backbone. PA is then transferred to the inner mitochondrial membrane to continue cardiolipin synthesis. Fourth, magnesium-dependent phosphatidate cytidylyltransferase catalyzes the conversion of PA into CDP-diacylglycerol. Fifth, CDP-diacylglycerol--glycerol-3-phosphate 3-phosphatidyltransferase synthesizes phosphatidylglycerophosphate (PGP). Sixth, phosphatidylglycerophosphatase and protein-tyrosine phosphatase dephosphorylates PGP to form phosphatidylglycerol (PG). Last, cardiolipin synthase catalyzes the synthesis of cardiolipin by transferring a phosphatidyl group from a second CDP-diacylglycerol to PG. It requires a divalent metal cation cofactor.

References
PMID 15057822, PMID 22673903, PMID 15489334, PMID 15632090